One subsystem of Model Exported from COBRA Toolbox (emilpaulitz/PCM), a genome-scale metabolic model of an organism or community that the file does not name: 6 reactions and 1 gene.

1. acetyl-CoA:propanoyl-CoA 2-C-acetyltransferase;
   [FA0705] CoA 2:0 [Acetyl coenzyme A] + Propanoyl-CoA → 2-Methylacetoacetyl-CoA + CoA  (chloroplast)
   Note: Evidence and GPR from Uniprot or BRENDA

2. acetyl-CoA:propanoyl-CoA 2-C-acetyltransferase; (reversible)
   2-Methylacetoacetyl-CoA + CoA → [FA0705] CoA 2:0 [Acetyl coenzyme A] + Propanoyl-CoA  (chloroplast)
   Note: Evidence and GPR from Uniprot or BRENDA

3. L-Isoleucine:2-oxoglutarate aminotransferase, EC 2.6.1.42
   alpha-Ketoglutarate, 2-Oxoglutarate + H+, proton + L-Isoleucine → Glutamate + (S)-3-Methyl-2-oxopentanoic acid  (chloroplast)
   Genes: ATYo_0_3G44970

4. L-Isoleucine:2-oxoglutarate aminotransferase (reversible), EC 2.6.1.42
   Glutamate + (S)-3-Methyl-2-oxopentanoic acid → alpha-Ketoglutarate, 2-Oxoglutarate + H+, proton + L-Isoleucine  (chloroplast)
   Genes: ATYo_0_3G44970

5. (2S,3S)-3-hydroxy-2-methylbutanoyl-CoA hydro-liase
   (2S,3S)-3-Hydroxy-2-methylbutanoyl-CoA → H2O, water + 2-Methylbut-2-enoyl-CoA  (chloroplast)
   Note: Evidence and GPR from Uniprot or BRENDA

6. (2S,3S)-3-hydroxy-2-methylbutanoyl-CoA hydro-liase (reversible)
   H2O, water + 2-Methylbut-2-enoyl-CoA → (2S,3S)-3-Hydroxy-2-methylbutanoyl-CoA  (chloroplast)
   Note: Evidence and GPR from Uniprot or BRENDA

Subsystem: MetaCyc:L-isoleucine degradation I